700447 (SBRG/Pseudomonas_putida_GEMs): Cell Envelope Biosynthesis, Lipid A Biosynthesis
Organism: an organism or community that the file does not name
11 reactions and 8 genes.
The model file names no subsystems; reactions are grouped by the subsystem or pathway that their identifiers have in BiGG, VMH, KEGG or MetaCyc, so a group may be only a fragment of its pathway.

1. Tetraacyldisaccharide 4 kinase (TDSK2), EC 2.7.1.130
   ATP + Lipid A Disaccharide dode and decanoyl -> ADP + H+ + Lipid IV A pseudomonas 2 3 2 3 Bis beta hydroxydeca dodecayl D glucosaminyl 1 6 beta D glucosamine 1 4 bisphosphate  (cytosol)
   Genes: PP_1900

2. Endotoxin Synthesis lauroyl transferase kdo independent (EDTXS5_kt)
   Dodecanoyl-ACP (n-C12:0ACP) + Lipid IV A pseudomonas 2 3 2 3 Bis beta hydroxydeca dodecayl D glucosaminyl 1 6 beta D glucosamine 1 4 bisphosphate -> Acyl carrier protein + Lipid IV A with laurate  (cytosol)
   Genes: PP_0063 or PP_1735

3. Endotoxin Synthesis myristoyl transferase 2 kdo independent (EDTXS6_kt)
   Dodecanoyl-ACP (n-C12:0ACP) + Lipid IV A with laurate -> Acyl carrier protein + Lipid A without kdo  (cytosol)
   Genes: PP_0063 or PP_1735

4. 3 deoxy D manno octulosonic acid transferase (MOAT_kt)
   CMP-3-deoxy-D-manno-octulosonate + Lipid IV A pseudomonas 2 3 2 3 Bis beta hydroxydeca dodecayl D glucosaminyl 1 6 beta D glucosamine 1 4 bisphosphate -> CMP + H+ + KDO lipid IV A pseudomonas  (cytosol)
   Genes: PP_4928

5. 3 deoxy D manno octulosonic acid transferase (MOAT2_kt)
   CMP-3-deoxy-D-manno-octulosonate + KDO lipid IV A pseudomonas -> CMP + H+ + KDO 2 lipid IV A pseudomonas  (cytosol)
   Genes: PP_4928

6. Endotoxin Synthesis lauroyl transferase (EDTXS1_kt)
   Dodecanoyl-ACP (n-C12:0ACP) + KDO 2 lipid IV A pseudomonas -> Acyl carrier protein + KDO 2 lipid IV A kt with laurate  (cytosol)
   Genes: PP_1735 or PP_0063

7. Endotoxin Synthesis myristoyl transferase (EDTXS2_kt)
   Dodecanoyl-ACP (n-C12:0ACP) + KDO 2 lipid IV A kt with laurate -> Acyl carrier protein + KDO 2 lipid A  (cytosol)
   Genes: PP_0063 or PP_1735

8. Kdo 2 hexa acyl lipid A hydroxylase (LIPAH)
   2 2-Oxoglutarate + KDO 2 lipid A + 2 O2 -> 2 CO2 + KDO 2 lipid A hydroxilated + 2 Succinate  (cytosol)
   Genes: PP_4570
   MetaNetX MNXR101078

9. heptosyltransferase I LPS core synthesis (HEPT1_kt)
   ADP-L-glycero-D-manno-heptose + KDO 2 lipid A hydroxilated -> ADP + H+ + Heptosyl kdo2 lipidA from pseudomonas  (cytosol)
   Genes: PP_0342

10. heptosyltransferase II LPS core synthesis (HEPT2_kt)
   ADP-L-glycero-D-manno-heptose + Heptosyl kdo2 lipidA from pseudomonas -> ADP + H+ + Heptosyl heptosyl kdo2 lipidA from pseudomonas  (cytosol)
   Genes: PP_0341

11. UDP sugar hydrolase pseudomonas specific (USHD1)
   H2O + UDP 2 3 3 hydroxydode decanoyl glucosamine -> 2 H+ + 2 3 3 hydroxydode decanoyl beta D glucosaminyl 1 phosphate + UMP  (cytosol)
   Genes: PP_2902